One subsystem of AGORA2 Staphylococcus epidermidis NIHLM003, a genome-scale metabolic model of Staphylococcus epidermidis NIHLM003, version 2.01: 3 reactions and 3 genes.

1. Sphingomyelin Phosphodiesterase, EC 3.1.4.12
   H2O + sphingomyelin betaine => choline phosphate(1-) + N-acylsphingosine + H+  (cytosol)
   Genes: HMPREF9976_RS11500 or HMPREF9976_RS00545

2. S-Adenosyl-L-Methionine:Phosphodimethylethanolamine N-Methyltransferase, EC 2.1.1.103
   Phosphodimethylethanolamine + S-Adenosyl-L-methionine <=> S-Adenosyl-L-homocysteine + choline phosphate(1-)  (cytosol)
   Genes: WP_002485238.1
   KEGG R06869; MetaNetX MNXR105386

3. S-Adenosyl-L-Methionine:Methylethanolamine Phosphate N-Methyltransferase, EC 2.1.1.103
   N-methylethanolaminium phosphate(1-) + S-Adenosyl-L-methionine <=> Phosphodimethylethanolamine + S-Adenosyl-L-homocysteine + 2 H+  (cytosol)
   Genes: WP_002485238.1
   KEGG R06868; MetaNetX MNXR105385

Subsystem: Sphingolipid metabolism